AGORA2 Pseudomonas aeruginosa ATCC 14886: Methionine and cysteine metabolism
Organism: Pseudomonas aeruginosa ATCC 14886
29 reactions and 51 genes.
Reactions are grouped by the subsystem they have in other AGORA2 strains.

1. N-Formyl-L-methionylaminoacyl-tRNA amidohydrolase (FMAAAH)
   H2O + N-Formyl-L-methionylaminoacyl-tRNA <=> Formate + H+ + L-Methionylaminoacyl-tRNA  (cytoplasm)
   Genes: PABE171_RS07840

2. 2-Hydroxy-3-keto-5-methylthiopentenyl-1-phosphate isomerase (HKMPPI), EC 5.3.2.5
   2-Hydroxy-3-keto-5-methylthiopentenyl-1-phosphate => 2,3-diketo-5-methylthio-1-phosphopentane  (cytoplasm)
   Genes: PABE171_RS18165

3. Acireductone Synthase (Homo Sapiens) (DKMPPD3)
   2,3-diketo-5-methylthio-1-phosphopentane + H2O => 1,2-Dihydroxy-5-(Methylthio)Pent-1-En-3-One + H+ + phosphate  (cytoplasm)
   Genes: PABE171_RS18165

4. Acireductone Dixoygenase 1 (Homo Sapiens) (DKMPPD2)
   1,2-Dihydroxy-5-(Methylthio)Pent-1-En-3-One + O2 => 2-keto-4-methylthiobutyrate + Formate + H+  (cytoplasm)
   Genes: PABE171_RS18170

5. 2-keto-4-methylthiobutyrate transamination (UNK3), EC 2.6.1.5, 2.6.1.57
   2-keto-4-methylthiobutyrate + L-glutamate => 2-Oxoglutarate + L-methionine  (cytoplasm)
   Genes: PABE171_RS06795

6. Methionine Adenosyltransferase (METAT), EC 2.5.1.6
   ATP + H2O + L-methionine => S-Adenosyl-L-methionine + phosphate + Diphosphate  (cytoplasm)
   Genes: PABE171_RS02930

7. Methyltransferase (5MTHCYST), EC 2.1.1.-
   5 Methyltetrahydropteroyltri L glutamate + S-Adenosyl-L-homocysteine + H+ <=> S-Adenosyl-L-methionine + Tetrahydropteroyltri L glutamate  (cytoplasm)
   Genes: PABE171_RS05280

8. S-adenosyl-L-methionine:(S)-coclaurine-N-methyltransferase (AMETCMT)
   S-Adenosyl-L-methionine + (S)-Coclaurine <=> S-Adenosyl-L-homocysteine + H+ + (S)-N-Methylcoclaurine  (cytoplasm)
   Genes: WP_003123368.1 or PABE171_RS24820 or PABE171_RS15260

9. Adenosylhomocysteinase (AHC), EC 3.3.1.1
   S-Adenosyl-L-homocysteine + H2O <=> Adenosine + L-homocysteine  (cytoplasm)
   Genes: PABE171_RS02350 or WP_003099900.1 or PABE171_RS18205 or PABE171_RS12350 or PABE171_RS06540

10. O-Acetyl-L-homoserine acetate-lyase (AHSERL3), EC 2.5.1.49
   O-Acetyl-L-homoserine + Reduced thioredoxin + thiosulfate(2-) <=> Acetate + H+ + L-homocysteine + Sulfite + Oxidized thioredoxin  (cytoplasm)
   Genes: PABE171_RS09765 or PABE171_RS18785 or PABE171_RS27960 or PABE171_RS18775

11. cysteine synthase (Thiosulfate) (CYSS3r), EC 2.5.1.47
   O-Acetyl-L-serine + Reduced thioredoxin + thiosulfate(2-) <=> Acetate + L-cysteine + H+ + Sulfite + Oxidized thioredoxin  (cytoplasm)
   Genes: WP_003123175.1 or PABE171_RS14280 or PABE171_RS22290

12. Cysteine Desulfhydrase (CYSDS), EC 4.4.1.1
   L-cysteine + H2O => Hydrogen sulfide + Ammonium + Pyruvate  (cytoplasm)
   Genes: WP_003100953.1 or PABE171_RS02190

13. O-acetylhomoserine (thiol)-lyase (AHSERL2), EC 2.5.1.49
   O-Acetyl-L-homoserine + Hydrogen sulfide => Acetate + H+ + L-homocysteine  (cytoplasm)
   Genes: 1163392.3.1067.peg or 1163392.3.3742.peg or 1163392.3.3744.peg or 1163392.3.5570.peg

14. Cystathionine Beta-Synthase (CYSTS), EC 4.2.1.22
   L-homocysteine + L-serine => L-cystathionine + H2O  (cytoplasm)
   Genes: 1163392.3.2851_5.peg or 1163392.3.443_8.peg or 1163392.3.4439_5.peg or 1163392.3.4566_7.peg

15. Cystathionine G-Lyase (CYSTGL), EC 4.4.1.1
   L-cystathionine + H2O => 2-Oxobutanoate + L-cysteine + Ammonium  (cytoplasm)
   Genes: WP_003100953.1 or PABE171_RS02190

16. Methionine Synthase (METS), EC 2.1.1.13
   5-Methyltetrahydrofolate + L-homocysteine => H+ + L-methionine + 5,6,7,8-Tetrahydrofolate  (cytoplasm)
   Genes: 1163392.3.3451.peg

17. L-methionine-S-oxide reductase, reversible (METSOXR1r), EC 1.8.4.13, 1.8.4.14
   L-Methionine Sulfoxide + Reduced thioredoxin <=> H2O + L-methionine + Oxidized thioredoxin  (cytoplasm)
   Genes: PABE171_RS27925

18. 5 methyltetrahydropteroyltriglutamate homocysteine S methyltransferase (MTHPTGHM), EC 2.1.1.14
   5 Methyltetrahydropteroyltri L glutamate + L-homocysteine => L-methionine + Tetrahydropteroyltri L glutamate  (cytoplasm)
   Genes: 1163392.3.1056_18.peg

19. cysteine synthase (CYSS), EC 2.5.1.47
   O-Acetyl-L-serine + Hydrogen sulfide => Acetate + L-cysteine + H+  (cytoplasm)
   Genes: 1163392.3.2851_5.peg or 1163392.3.443_8.peg or 1163392.3.4439_5.peg or 1163392.3.4566_7.peg

20. O-succinylhomoserine lyase (H2S), irreversible (SHSL2), EC 4.2.99.9
   Hydrogen sulfide + O-Succinyl-L-homoserine => H+ + L-homocysteine + Succinate  (cytoplasm)
   Genes: PABE171_RS09765 or WP_003113933.1 or PABE171_RS27960

21. 3-sulfolactate bisulfite-lyase (SLBSL)
   3-Sulfolactate <=> H+ + Pyruvate + Sulfite  (cytoplasm)
   Genes: WP_003110007.1 or PABE171_RS08225 or PABE171_RS28405 or PABE171_RS20620 or WP_003098430.1 or WP_003123637.1

22. 3-Mercaptopyruvate:Cyanide Sulfurtransferase (HMR_6515), EC 2.8.1.2
   3-mercaptopyruvate + Sulfite => Pyruvate + thiosulfate(2-)  (cytoplasm)
   Genes: WP_003103330.1 or PABE171_RS02690

23. S-adenosyl-L-methionine:S-adenosyl-L-methionine 3-amino-3-carboxypropyltransferase (AMTH3A3CPT)
   3 S-Adenosyl-L-methionine <=> 3 5-Methylthioadenosine + 4 H+ + Nicotianamine  (cytoplasm)
   Genes: PABE171_RS22290 or WP_003123175.1 or PABE171_RS14280

24. homoserine O-succinyltransferase (HSST), EC 2.3.1.46
   L-homoserine + Succinyl-CoA => CoA + O-Succinyl-L-homoserine  (cytoplasm)
   Genes: 1163392.3.433.peg

25. 3-Mercaptolactate:NAD+ Oxidoreductase (MCLOR), EC 1.1.1.27
   3-Mercaptolactate + NAD+ <=> H+ + 3-mercaptopyruvate + NADH  (cytoplasm)
   Genes: PABE171_RS15890 or PABE171_RS26655

26. 3-Mercaptopyruvate Sulfurtransferase (MCPST), EC 2.8.1.2
   hydrogen cyanide + 3-mercaptopyruvate => H+ + Pyruvate + thiocyanate  (cytoplasm)
   Genes: WP_003103330.1 or PABE171_RS02690

27. RE3009C
   Phosphoadenosine phosphosulfate + Reduced thioredoxin => 2 H+ + adenosine 3,5-bismonophosphate(4-) + Sulfite + Oxidized thioredoxin  (cytoplasm)
   Genes: PABE171_RS17795 and PABE171_RS17795

28. Serine acetyltransferase (EC 2.3.1.30) (SERATi)
   Acetyl-CoA + L-serine => O-Acetyl-L-serine + CoA  (cytoplasm)
   Genes: 1163392.3.1343_1.peg or 1163392.3.4405_2.peg

29. L-Serine Ammonia-Lyase Ec:4.3.1.17 (r0060)
   L-serine => Ammonium + Pyruvate  (cytoplasm)
   Genes: (PABE171_RS11315 or PABE171_RS11510) and (PABE171_RS11315 or PABE171_RS11510)

Genes: PABE171_RS05280, PABE171_RS02350, WP_003099900.1, PABE171_RS18205, PABE171_RS12350, PABE171_RS06540, 1163392.3.1067.peg, 1163392.3.3742.peg, 1163392.3.3744.peg, 1163392.3.5570.peg, PABE171_RS09765, PABE171_RS18785, PABE171_RS27960, PABE171_RS18775, WP_003123368.1, PABE171_RS24820, PABE171_RS15260, PABE171_RS22290, WP_003123175.1, PABE171_RS14280, WP_003100953.1, PABE171_RS02190, 1163392.3.2851_5.peg, 1163392.3.443_8.peg, 1163392.3.4439_5.peg, 1163392.3.4566_7.peg, PABE171_RS18170, PABE171_RS18165, PABE171_RS07840, WP_003103330.1, PABE171_RS02690, 1163392.3.433.peg, PABE171_RS15890, PABE171_RS26655, PABE171_RS02930, 1163392.3.3451.peg, PABE171_RS27925, 1163392.3.1056_18.peg, PABE171_RS17795, 1163392.3.1343_1.peg, 1163392.3.4405_2.peg, WP_003113933.1, WP_003110007.1, PABE171_RS08225, PABE171_RS28405, PABE171_RS20620, WP_003098430.1, WP_003123637.1, PABE171_RS06795, PABE171_RS11315, PABE171_RS11510